Path2Models BMID000000140218: Pyrimidine metabolism
Organism: Pseudomonas stutzeri (strain ATCC 17588 / DSM 5190 / CCUG 11256 / JCM 5965 / LMG 11199 / NCIMB 11358 / Stanier 221)
52 reactions and 49 genes.
The model assigns no subsystems; reactions are grouped by the KEGG pathway of their KEGG reaction, so a group may be only a fragment of its pathway. Arrows are two-way because the pipeline did not curate directions.

1. ATP:UMP phosphotransferase, EC 2.7.4.14, 2.7.4.22, 2.7.4.25, 2.7.4.4
   UDP + ADP <=> ATP + UMP(2-)  (intracellular)
   Genes: PSTAB_1443 or PSTAB_2218

2. UMP:diphosphate phospho-alpha-D-ribosyltransferase, EC 2.4.2.9
   uracil + 5-phosphoribosyl diphosphate <=> diphosphate(3-) + UMP(2-)  (intracellular)
   Genes: PSTAB_3224 or PSTAB_3918

3. Orotidine-5'-phosphate:diphosphate phospho-alpha-D-ribosyl-transferase, EC 2.4.2.10
   orotate + 5-phosphoribosyl diphosphate <=> diphosphate(3-) + orotidine 5'-phosphate(3-)  (intracellular)
   Genes: PSTAB_0502

4. orotidine-5'-phosphate carboxy-lyase (UMP-forming), EC 4.1.1.23
   H(+) + orotidine 5'-phosphate(3-) <=> CO(2) + UMP(2-)  (intracellular)
   Genes: PSTAB_2578

5. Uridine 5'-monophosphate phosphohydrolase, EC 3.1.3.1, 3.1.3.2, 3.1.3.25, 3.1.3.31, 3.1.3.5, 3.1.4.16
   H2O + UMP(2-) <=> uridine + phosphate  (intracellular)
   Genes: PSTAB_1474 or PSTAB_4121

6. UDP-glucose glucophosphohydrolase, EC 3.6.1.45, 3.6.1.8, 3.6.1.9
   H2O + UDP-D-glucose(2-) <=> 2 H(+) + UMP(2-) + alpha-D-glucose 1-phosphate(2-)  (intracellular)
   Genes: PSTAB_2651

7. Uridine triphosphate pyrophosphohydrolase, EC 3.1.3.31, 3.1.4.1, 3.6.1.19, 3.6.1.23, 3.6.1.8, 3.6.1.9
   H(+) + diphosphate(3-) + UMP(2-) <=> UTP (3-) + H2O  (intracellular)
   Genes: PSTAB_2651 or PSTAB_3934

8. UTP:RNA uridylyltransferase, EC 2.7.7.48, 2.7.7.52, 2.7.7.6
   diphosphate(3-) + A 3'-phosphopolynucleotide <=> UTP (3-) + A 3'-phosphopolynucleotide  (intracellular)
   Genes: PSTAB_0491 or PSTAB_0663 or PSTAB_0664 or PSTAB_0695

9. polyribonucleotide:phosphate uridylyltransferase, EC 2.7.7.8
   UDP + A 3'-phosphopolynucleotide <=> A 3'-phosphopolynucleotide + phosphate  (intracellular)
   Genes: PSTAB_3353

10. CTP:RNA cytidylyltransferase (DNA-directed), EC 2.7.7.48, 2.7.7.6
   A 3'-phosphopolynucleotide + CTP(3-) <=> diphosphate(3-) + A 3'-phosphopolynucleotide  (intracellular)
   Genes: PSTAB_0491 or PSTAB_0663 or PSTAB_0664 or PSTAB_0695

11. polyribonucleotide:phosphate cytidylyltransferase, EC 2.7.7.8
   CDP + A 3'-phosphopolynucleotide <=> A 3'-phosphopolynucleotide + phosphate  (intracellular)
   Genes: PSTAB_3353

12. Deoxycytidine triphosphate:DNA deoxynucleotidyltransferase (DNA-directed), EC 2.7.7.7
   diphosphate(3-) + DNA <=> dCTP(3-) + DNA  (intracellular)
   Genes: PSTAB_0002 or PSTAB_0168 or PSTAB_1456 or PSTAB_1718 or PSTAB_2136 or PSTAB_2597 or PSTAB_3105 or PSTAB_3724 or PSTAB_3859

13. 2'-Deoxyuridine 5'-triphosphate:oxydized-thioredoxin 2'-oxidoreductase, EC 1.17.4.2
   thioredoxin + CTP(3-) <=> thioredoxin disulfide + H2O + dCTP(3-)  (intracellular)
   Genes: PSTAB_3481

14. ATP:dCDP phosphotransferase, EC 2.7.4.6
   H(+) + ATP + dCDP <=> dCTP(3-) + ADP  (intracellular)
   Genes: PSTAB_3081

15. dCTP aminohydrolase, EC 3.5.4.13, 3.5.4.14
   H(+) + H2O + dCTP(3-) <=> NH4(+) + dUTP(3-)  (intracellular)
   Genes: PSTAB_1256

16. 2'-Deoxyuridine 5'-triphosphate:oxydized-thioredoxin 2'-oxidoreductase, EC 1.17.4.2
   thioredoxin disulfide + H2O + dUTP(3-) <=> UTP (3-) + thioredoxin  (intracellular)
   Genes: PSTAB_3481

17. 2'-Deoxyuridine 5'-diphosphate:oxidized-thioredoxin 2'-oxidoreductase, EC 1.17.4.1
   thioredoxin + UDP <=> thioredoxin disulfide + H2O + dUDP  (intracellular)
   Genes: PSTAB_0162 or PSTAB_1547 or PSTAB_1548

18. ATP:dUDP phosphotransferase, EC 2.7.4.6
   H(+) + ATP + dUDP <=> dUTP(3-) + ADP  (intracellular)
   Genes: PSTAB_3081

19. dUTP nucleotidohydrolase, EC 3.6.1.19, 3.6.1.23
   H2O + dUTP(3-) <=> H(+) + diphosphate(3-) + dUMP  (intracellular)
   Genes: PSTAB_0507 or PSTAB_3934

20. ATP:dUMP phosphotransferase, EC 2.7.4.14, 2.7.4.22, 2.7.4.25, 2.7.4.4, 2.7.4.9, 2.7.4.-
   dUDP + ADP <=> dUMP + ATP  (intracellular)
   Genes: PSTAB_2598

21. 5,10-Methylenetetrahydrofolate:dUMP C-methyltransferase, EC 2.1.1.45
   (6R)-5,10-methylenetetrahydrofolate + dUMP <=> dTMP + dihydrofolate(2-)  (intracellular)
   Genes: PSTAB_0445

22. ATP:dTMP phosphotransferase, EC 2.7.4.12, 2.7.4.9
   dTDP + ADP <=> dTMP + ATP  (intracellular)
   Genes: PSTAB_2598

23. Thymidylate 5'-phosphohydrolase, EC 3.1.3.35, 3.1.3.5
   H2O + dTMP <=> thymidine + phosphate  (intracellular)
   Genes: PSTAB_1474 or PSTAB_4121

24. deoxythymidine triphosphate:DNA deoxynucleotidyltransferase (DNA-directed), EC 2.7.7.7
   diphosphate(3-) + DNA <=> dTTP(3-) + DNA  (intracellular)
   Genes: PSTAB_0002 or PSTAB_0168 or PSTAB_1456 or PSTAB_1718 or PSTAB_2136 or PSTAB_2597 or PSTAB_3105 or PSTAB_3724 or PSTAB_3859

25. ATP:dTDP phosphotransferase, EC 2.7.4.6
   H(+) + dTDP + ATP <=> dTTP(3-) + ADP  (intracellular)
   Genes: PSTAB_3081

26. CTP diphosphohydrolase (diphosphate-forming), EC 3.6.1.-, 3.6.1.19, 3.6.1.8
   H2O + CTP(3-) <=> H(+) + diphosphate(3-) + CMP  (intracellular)
   Genes: PSTAB_2651

27. NADPH:oxidized-thioredoxin oxidoreductase, EC 1.6.4.5, 1.8.1.9
   H(+) + thioredoxin disulfide + NADPH <=> thioredoxin + NADP(+)  (intracellular)
   Genes: PSTAB_2178 or PSTAB_3530

28. 3-hydroxypropionate:NADP+ oxidoreductase, EC 1.1.1.-, 1.1.1.298
   H(+) + 3-oxopropanoate + NADPH <=> NADP(+) + 3-hydroxypropanoate  (intracellular)
   Genes: PSTAB_3571

29. 2'-Deoxycytidine diphosphate:oxidized-thioredoxin 2'-oxidoreductase, EC 1.17.4.1
   thioredoxin + CDP <=> thioredoxin disulfide + H2O + dCDP  (intracellular)
   Genes: PSTAB_0162 or PSTAB_1547 or PSTAB_1548

30. ATP:dCMP phosphotransferase, EC 2.7.4.14, 2.7.4.25, 2.7.4.-
   dCDP + ADP <=> dCMP(2-) + ATP  (intracellular)
   Genes: PSTAB_2218

31. 2'-Deoxycytidine 5'-monophosphate phosphohydrolase, EC 3.1.3.-, 3.1.3.5
   H2O + dCMP(2-) <=> 2'-deoxycytidine + phosphate  (intracellular)
   Genes: PSTAB_1474 or PSTAB_4121

32. dCDP nucleotidohydrolase, EC 3.6.1.12, 3.6.1.15, 3.6.1.19, 3.6.1.6, 3.6.1.9
   H2O + dCDP <=> H(+) + dCMP(2-) + phosphate  (intracellular)
   Genes: PSTAB_2218

33. ATP:UDP phosphotransferase, EC 2.7.4.6
   H(+) + UDP + ATP <=> UTP (3-) + ADP  (intracellular)
   Genes: PSTAB_3081

34. CTP aminohydrolase, EC 3.5.4.13
   H(+) + H2O + CTP(3-) <=> UTP (3-) + NH4(+)  (intracellular)
   Genes: PSTAB_1256

35. UTP:ammonia ligase (ADP-forming), EC 6.3.4.2
   2 H(+) + CTP(3-) + ADP + phosphate <=> UTP (3-) + NH4(+) + ATP  (intracellular)
   Genes: PSTAB_1459

36. Cytosine aminohydrolase, EC 3.5.4.1
   H(+) + H2O + cytosine <=> NH4(+) + uracil  (intracellular)
   Genes: PSTAB_3542

37. 5-Methylcytosine aminohydrolase, EC 3.5.4.1
   H(+) + H2O + 5-methylcytosine <=> NH4(+) + thymine  (intracellular)
   Genes: PSTAB_3542

38. R09983, EC 3.5.1.-
   H(+) + H2O + (Z)-3-aminoacrylate <=> NH4(+) + 3-oxopropanoate  (intracellular)
   Genes: PSTAB_3570

39. uracil,FMNH2:oxygen oxidoreductase (uracil hydroxylating, ring-opening), EC 1.14.99.46
   H(+) + (Z)-3-ureidoacrylate peracid + flavin mononucleotide <=> uracil + FMNH2 + dioxygen  (intracellular)
   Genes: PSTAB_3567 or PSTAB_3572

40. UTP:L-glutamine amido-ligase (ADP-forming), EC 6.3.4.2
   2 H(+) + CTP(3-) + ADP + L-glutamate + phosphate <=> UTP (3-) + H2O + ATP + L-glutamine zwitterion  (intracellular)
   Genes: PSTAB_1459

41. hydrogen-carbonate:L-glutamine amido-ligase (ADP-forming, carbamate-phosphorylating), EC 6.3.5.5
   H2O + 2 ATP + L-glutamine zwitterion + bicarbonate <=> 2 H(+) + carbamoyl phosphate(2-) + 2 ADP + L-glutamate + phosphate  (intracellular)
   Genes: PSTAB_3368 or PSTAB_3369

42. carbamoyl-phosphate:L-aspartate carbamoyltransferase, EC 2.1.3.2
   H(+) + N-carbamoyl-L-aspartate(2-) + phosphate <=> carbamoyl phosphate(2-) + L-aspartate(1-)  (intracellular)
   Genes: PSTAB_3919

43. (S)-dihydroorotate:fumarate oxidoreductase, EC 1.3.98.1
   orotate + succinate(2-) <=> (S)-dihydroorotate + fumarate(2-)  (intracellular)
   Genes: PSTAB_2288

44. (S)-dihydroorotate amidohydrolase, EC 3.5.2.3
   H2O + (S)-dihydroorotate <=> H(+) + N-carbamoyl-L-aspartate(2-)  (intracellular)
   Genes: PSTAB_1108 or PSTAB_3920

45. (S)-dihydroorotate:quinone oxidoreductase, EC 1.3.5.2
   orotate + a quinol <=> a quinone + (S)-dihydroorotate  (intracellular)
   Genes: PSTAB_2288

46. (S)-dihydroorotate:NAD+ oxidoreductase, EC 1.3.1.14, 1.3.3.2, 1.3.99.11
   H(+) + NADH(2-) + orotate <=> (S)-dihydroorotate + NAD(+)  (intracellular)
   Genes: PSTAB_2288

47. ATP:CDP phosphotransferase, EC 2.7.4.3, 2.7.4.6
   H(+) + CDP + ATP <=> CTP(3-) + ADP  (intracellular)
   Genes: PSTAB_3081

48. ATP:CMP phosphotransferase, EC 2.7.4.14, 2.7.4.25, 2.7.4.3
   CDP + ADP <=> ATP + CMP  (intracellular)
   Genes: PSTAB_2218

49. Cytidine-5'-monophosphate phosphohydrolase, EC 3.1.3.1, 3.1.3.2, 3.1.3.5
   H2O + CMP <=> cytidine + phosphate  (intracellular)
   Genes: PSTAB_1474 or PSTAB_4121

50. (Z)-3-ureidoacrylate-peracid amidohydrolase, EC 3.5.1.-, 3.5.1.110
   H2O + (Z)-3-ureidoacrylate peracid <=> H(+) + (Z)-3-aminoperacrylic acid + carbamate  (intracellular)
   Genes: PSTAB_3568

51. R09982
   (Z)-3-aminoperacrylic acid <=> (Z)-3-aminoacrylate  (intracellular)
   Genes: PSTAB_3569

52. Ureidoacrylate amidohydrolase, EC 3.5.1.110
   H2O + (Z)-3-ureidoacrylate <=> H(+) + (Z)-3-aminoacrylate + carbamate  (intracellular)
   Genes: PSTAB_3568